guanine and guanosine salvage in an organism or community that the file does not name
Subsystem of L_acidophilus_NCFM (cumbof/muODE), a genome-scale metabolic model of an organism or community that the file does not name. It holds 3 reactions and 2 genes.

- PRPP + Adenine => PPi + H+ + AMP in the cytosol. AMP:diphosphate phospho-D-ribosyltransferase (EC 2.4.2.7), encoded by NC_006814_3_1174.
- PRPP + Guanine => PPi + H+ + GMP in the cytosol. GMP:diphosphate 5-phospho-alpha-D-ribosyltransferase (EC 2.4.2.22), encoded by NC_006814_3_1174.
- PRPP + XAN => PPi + H+ + XMP in the cytosol. XMP:pyrophosphate phosphoribosyltransferase (EC 2.4.2.22), encoded by NC_006814_3_226.

Genes: NC_006814_3_1174, NC_006814_3_226